Propanoate metabolism in Lacticaseibacillus saniviri JCM 17471 = DSM 24301
Subsystem of Lactobacillus saniviri JCM 17471 = DSM 24301 (Tjmoutinho/Lactobacillus), a genome-scale metabolic model of Lacticaseibacillus saniviri JCM 17471 = DSM 24301. It holds 10 reactions and 11 genes.
The model file names no subsystems; reactions are grouped by the subsystem or pathway that their identifiers have in BiGG, VMH, KEGG or MetaCyc, so a group may be only a fragment of its pathway.

1. (S)-2-Methyl-3-oxopropanoyl-CoA:pyruvate carboxyltransferase (rxn00678_c), EC 2.1.3.1
   Pyruvate + D-methylmalonyl-CoA ⇌ Oxaloacetate + Propionyl-CoA  (cytosol)
   Genes: 1293598_._4_._peg_._1435

2. Malonyl-CoA:pyruvate carboxytransferase (rxn00258_c), EC 2.1.3.1
   Pyruvate + Malonyl-CoA ⇌ Acetyl-CoA + Oxaloacetate  (cytosol)
   Genes: 1293598_._4_._peg_._1435

3. propanoyl-CoA:formate C-propanoyltransferase (rxn04794_c), EC 2.3.1.-, 2.3.1.54
   CoA + 2-Oxobutyrate ⇌ Formate + Propionyl-CoA  (cytosol)
   Genes: 1293598_._4_._peg_._1450

4. propanoyl-CoA:phosphate propanoyltransferase (rxn00670_c), EC 2.3.1.-, 2.3.1.222, 2.3.1.8
   Phosphate + Propionyl-CoA ⇌ CoA + Propionyl phosphate  (cytosol)
   Genes: 1293598_._4_._peg_._1079

5. ATP:propanoate phosphotransferase (rxn00985_c), EC 2.7.2.1, 2.7.2.15
   ATP + Propionate ⇌ ADP + Propionyl phosphate  (cytosol)
   Genes: 1293598_._4_._peg_._1051 or 1293598_._4_._peg_._1694

6. 3-oxopropanoate:NADP+ oxidoreductase (CoA-malonylating) (rxn00532_c), EC 1.2.1.-, 1.2.1.18, 1.2.1.75
   NADP + CoA + 3-Oxopropanoate ⇌ NADPH + H+ + Malonyl-CoA  (cytosol)
   Genes: 1293598_._4_._peg_._1312

7. glycerone-phosphate phosphate-lyase (methylglyoxal-forming) (rxn00748_c), EC 4.2.3.3
   Glycerone-phosphate → Phosphate + 2-Oxopropanal  (cytosol)
   Genes: 1293598_._4_._peg_._1875

8. (S)-Methylmalonyl-CoA hydrolase (rxn01995_c), EC 3.1.2.17
   H2O + D-methylmalonyl-CoA ⇌ CoA + H+ + Methylmalonate  (cytosol)
   Genes: 1293598_._4_._peg_._521

9. Propane-1,3-diol:NAD+ 1-oxidoreductase (rxn01710_c), EC 1.1.1.1, 1.1.1.202
   NADH + H+ + Propanal ⇌ NAD + Optal  (cytosol)
   Genes: 1293598_._4_._peg_._2424

10. 2-Hydroxybutyrate:NAD+ oxidoreductase (rxn00741_c), EC 1.1.1.27
   NAD + 2-Hydroxybutyrate ⇌ NADH + H+ + 2-Oxobutyrate  (cytosol)
   Genes: 1293598_._4_._peg_._1290 or 1293598_._4_._peg_._401

Genes: 1293598_._4_._peg_._1435, 1293598_._4_._peg_._1450, 1293598_._4_._peg_._1312, 1293598_._4_._peg_._1875, 1293598_._4_._peg_._1079, 1293598_._4_._peg_._1051, 1293598_._4_._peg_._1694, 1293598_._4_._peg_._521, 1293598_._4_._peg_._2424, 1293598_._4_._peg_._1290, 1293598_._4_._peg_._401